Terpenoid backbone biosynthesis in Clostridium perfringens CPE str F4969
Subsystem of AGORA2 Clostridium perfringens CPE str F4969, a genome-scale metabolic model of Clostridium perfringens CPE str F4969, version 2.01. It holds 16 reactions and 16 genes.

reaction | equation | compartment | EC | gene rule | PMID
1-deoxy-D-xylulose 5-phosphate synthase | Glyceraldehyde 3-phosphate + H+ + Pyruvate -> CO2 + 1-deoxy-D-xylulose 5-phosphate | cytosol | 4.1.3.37 | AC5_RS10720 or WP_003469044.1 | -
1-deoxy-D-xylulose reductoisomerase, reversible | 1-deoxy-D-xylulose 5-phosphate + H+ + NADPH <-> 2-C-methyl-D-erythritol 4-phosphate + NADP+ | cytosol | 1.1.1.267 | AC5_RS11105 or WP_003469149.1 | -
2-C-methyl-D-erythritol 4-phosphate cytidylyltransferase | 2-C-methyl-D-erythritol 4-phosphate + CTP + H+ -> 4-(cytidine 5-diphospho)-2-C-methyl-D-erythritol + Diphosphate | cytosol | 2.7.7.60 | AC5_RS12220 or ispD [WP_003459324.1] | -
4-(cytidine 5-diphospho)-2-C-methyl-D-erythritol kinase | 4-(cytidine 5-diphospho)-2-C-methyl-D-erythritol + ATP -> 2-phospho-4-(cytidine 5-diphospho)-2-C-methyl-D-erythritol + ADP + H+ | cytosol | 2.7.1.148 | AC5_RS07140 | -
2-C-methyl-D-erythritol 2,4-cyclodiphosphate synthase | 2-phospho-4-(cytidine 5-diphospho)-2-C-methyl-D-erythritol -> 2-C-methyl-D-erythritol 2,4-cyclodiphosphate + CMP | cytosol | 4.6.1.12 | ispF [WP_003457926.1] or AC5_RS04800 | -
2C-methyl-D-erythritol 2,4 cyclodiphosphate dehydratase | 2-C-methyl-D-erythritol 2,4-cyclodiphosphate + NADH -> 1-hydroxy-2-methyl-2-(E)-butenyl 4-diphosphate + H2O + NAD+ | cytosol | 1.17.7.1 | AC5_RS11115 | -
1-hydroxy-2-methyl-2-(E)-butenyl 4-diphosphate reductase (dmpp) | 1-hydroxy-2-methyl-2-(E)-butenyl 4-diphosphate + H+ + NADH -> Dimethylallyl diphosphate + H2O + NAD+ | cytosol | 1.17.1.2 | I6G60_RS09780 [WP_003460702.1] or AC5_RS13525 | -
4-hydroxy-3-methylbut-2-enyl diphosphate reductase (NADP), reversible | 1-hydroxy-2-methyl-2-(E)-butenyl 4-diphosphate + H+ + NADPH <-> Dimethylallyl diphosphate + H2O + NADP+ | cytosol | 1.17.1.2 | I6G60_RS09780 [WP_003460702.1] or AC5_RS13525 | -
dimethylallyl-diphosphate:leachianone-G 2-dimethylallyltransferase | Dimethylallyl diphosphate + Leachianone G <-> Diphosphate + Sophoraflavanone G | cytosol | - | AC5_RS13615 | -
1-hydroxy-2-methyl-2-(E)-butenyl 4-diphosphate reductase (ipdp) | 1-hydroxy-2-methyl-2-(E)-butenyl 4-diphosphate + H+ + NADH -> H2O + Isopentenyl diphosphate + NAD+ | cytosol | 1.17.1.2 | AC5_RS13525 or I6G60_RS09780 [WP_003460702.1] | -
geranylgeranyltranstransferase | 2-trans,6-trans,10-trans-geranylgeranyl diphosphate(3-) + Isopentenyl diphosphate -> all-trans-Pentaprenyl diphosphate + Diphosphate | cytosol | 2.5.1.81 | AC5_RS07080 or AC5_RS03030 | -
trans-pentaprenyltranstransferase | Isopentenyl diphosphate + all-trans-Pentaprenyl diphosphate -> all-trans-Hexaprenyl diphosphate + Diphosphate | cytosol | 2.5.1.90 | AC5_RS07080 or AC5_RS03030 | -
trans-hexaprenyltranstransferase | all-trans-Hexaprenyl diphosphate + Isopentenyl diphosphate -> all-trans-Heptaprenyl diphosphate + Diphosphate | cytosol | 2.5.1.30 | unknown gene and (AC5_RS07080 or AC5_RS03030) | -
all-trans-Heptaprenyltransferase | all-trans-Heptaprenyl diphosphate + Isopentenyl diphosphate -> all-trans-Octaprenyl diphosphate + Diphosphate | cytosol | 2.5.1.90 | - | -
isopentenyl-diphosphateNAD(P)+ oxidoreductase | 1-hydroxy-2-methyl-2-(E)-butenyl 4-diphosphate + H+ + NADPH -> H2O + Isopentenyl diphosphate + NADP+ | cytosol | 1.17.1.2 | AC5_RS13525 or I6G60_RS09780 [WP_003460702.1] | -
S-prenyl-L-cysteine:oxygen oxidoreductase | H2O + O2 + Prenyl-L-cysteine -> L-cysteine + Hydrogen peroxide + Prenal | cytosol | - | WP_003456786.1 | -